Mus musculus (SchroederLabWSU/ecMMU1868-TPS): Fatty acid synthesis (part 7 of 8)
Organism: Mus musculus
1091 reactions and 60 genes.

884. Long-Chain-Fatty-Acid Coenzyme A Ligase (HMR_2974_EXP_5)
   ATP [endoplasmic_reticulum] + CoA [endoplasmic_reticulum] + 13-Docosenoate [endoplasmic_reticulum] + 5.5421 prot_O35488 [cytoplasm] => Docosenoyl Coenzyme A [endoplasmic_reticulum] + AMP [endoplasmic_reticulum] + Diphosphate [endoplasmic_reticulum]
   Genes: Slc27a2

885. Long-Chain-Fatty-Acid Coenzyme A Ligase (HMR_2974_EXP_6)
   ATP [endoplasmic_reticulum] + CoA [endoplasmic_reticulum] + 13-Docosenoate [endoplasmic_reticulum] + 0.00151309 prot_A0A1B0GRS8 [cytoplasm] => Docosenoyl Coenzyme A [endoplasmic_reticulum] + AMP [endoplasmic_reticulum] + Diphosphate [endoplasmic_reticulum]
   Genes: Acsl1

886. Long-Chain-Fatty-Acid Coenzyme A Ligase (HMR_2974_EXP_7)
   ATP [endoplasmic_reticulum] + CoA [endoplasmic_reticulum] + 13-Docosenoate [endoplasmic_reticulum] + 9.34967 prot_B1ARG5 [cytoplasm] => Docosenoyl Coenzyme A [endoplasmic_reticulum] + AMP [endoplasmic_reticulum] + Diphosphate [endoplasmic_reticulum]
   Genes: Acsl6

887. Long-Chain-Fatty-Acid Coenzyme A Ligase (HMR_2974_EXP_8)
   ATP [endoplasmic_reticulum] + CoA [endoplasmic_reticulum] + 13-Docosenoate [endoplasmic_reticulum] + 2457.99 prot_A0A286YCF3 [cytoplasm] => Docosenoyl Coenzyme A [endoplasmic_reticulum] + AMP [endoplasmic_reticulum] + Diphosphate [endoplasmic_reticulum]
   Genes: Acsl5

888. Long-Chain-Fatty-Acid Coenzyme A Ligase (HMR_2975_EXP_1)
   11Z-Docosenoic Acid [endoplasmic_reticulum] + ATP [endoplasmic_reticulum] + CoA [endoplasmic_reticulum] + 1.50764 prot_Q9QUJ7 [cytoplasm] => 11Z-Docosenoyl Coenzyme A [endoplasmic_reticulum] + AMP [endoplasmic_reticulum] + Diphosphate [endoplasmic_reticulum]
   Genes: Acsl4

889. Long-Chain-Fatty-Acid Coenzyme A Ligase (HMR_2975_EXP_2)
   11Z-Docosenoic Acid [endoplasmic_reticulum] + ATP [endoplasmic_reticulum] + CoA [endoplasmic_reticulum] + 386.645 prot_D3YZ56 [cytoplasm] => 11Z-Docosenoyl Coenzyme A [endoplasmic_reticulum] + AMP [endoplasmic_reticulum] + Diphosphate [endoplasmic_reticulum]
   Genes: Acsbg1

890. Long-Chain-Fatty-Acid Coenzyme A Ligase (HMR_2975_EXP_3)
   11Z-Docosenoic Acid [endoplasmic_reticulum] + ATP [endoplasmic_reticulum] + CoA [endoplasmic_reticulum] + 14.3669 prot_D3Z4I4 [cytoplasm] => 11Z-Docosenoyl Coenzyme A [endoplasmic_reticulum] + AMP [endoplasmic_reticulum] + Diphosphate [endoplasmic_reticulum]
   Genes: Acsl3

891. Long-Chain-Fatty-Acid Coenzyme A Ligase (HMR_2975_EXP_4)
   11Z-Docosenoic Acid [endoplasmic_reticulum] + ATP [endoplasmic_reticulum] + CoA [endoplasmic_reticulum] + 9.04216 prot_Q2XU92 [cytoplasm] => 11Z-Docosenoyl Coenzyme A [endoplasmic_reticulum] + AMP [endoplasmic_reticulum] + Diphosphate [endoplasmic_reticulum]
   Genes: Acsbg2

892. Long-Chain-Fatty-Acid Coenzyme A Ligase (HMR_2975_EXP_5)
   11Z-Docosenoic Acid [endoplasmic_reticulum] + ATP [endoplasmic_reticulum] + CoA [endoplasmic_reticulum] + 5.5421 prot_O35488 [cytoplasm] => 11Z-Docosenoyl Coenzyme A [endoplasmic_reticulum] + AMP [endoplasmic_reticulum] + Diphosphate [endoplasmic_reticulum]
   Genes: Slc27a2

893. Long-Chain-Fatty-Acid Coenzyme A Ligase (HMR_2975_EXP_6)
   11Z-Docosenoic Acid [endoplasmic_reticulum] + ATP [endoplasmic_reticulum] + CoA [endoplasmic_reticulum] + 0.00151309 prot_A0A1B0GRS8 [cytoplasm] => 11Z-Docosenoyl Coenzyme A [endoplasmic_reticulum] + AMP [endoplasmic_reticulum] + Diphosphate [endoplasmic_reticulum]
   Genes: Acsl1

894. Long-Chain-Fatty-Acid Coenzyme A Ligase (HMR_2975_EXP_7)
   11Z-Docosenoic Acid [endoplasmic_reticulum] + ATP [endoplasmic_reticulum] + CoA [endoplasmic_reticulum] + 9.34967 prot_B1ARG5 [cytoplasm] => 11Z-Docosenoyl Coenzyme A [endoplasmic_reticulum] + AMP [endoplasmic_reticulum] + Diphosphate [endoplasmic_reticulum]
   Genes: Acsl6

895. Long-Chain-Fatty-Acid Coenzyme A Ligase (HMR_2975_EXP_8)
   11Z-Docosenoic Acid [endoplasmic_reticulum] + ATP [endoplasmic_reticulum] + CoA [endoplasmic_reticulum] + 2457.99 prot_A0A286YCF3 [cytoplasm] => 11Z-Docosenoyl Coenzyme A [endoplasmic_reticulum] + AMP [endoplasmic_reticulum] + Diphosphate [endoplasmic_reticulum]
   Genes: Acsl5

896. Long-Chain-Fatty-Acid Coenzyme A Ligase (HMR_2976_EXP_1)
   Tricosanoic Acid [endoplasmic_reticulum] + ATP [endoplasmic_reticulum] + CoA [endoplasmic_reticulum] + 1.50764 prot_Q9QUJ7 [cytoplasm] => Tricosanoyl Coenzyme A [endoplasmic_reticulum] + AMP [endoplasmic_reticulum] + Diphosphate [endoplasmic_reticulum]
   Genes: Acsl4

897. Long-Chain-Fatty-Acid Coenzyme A Ligase (HMR_2976_EXP_2)
   Tricosanoic Acid [endoplasmic_reticulum] + ATP [endoplasmic_reticulum] + CoA [endoplasmic_reticulum] + 386.645 prot_D3YZ56 [cytoplasm] => Tricosanoyl Coenzyme A [endoplasmic_reticulum] + AMP [endoplasmic_reticulum] + Diphosphate [endoplasmic_reticulum]
   Genes: Acsbg1

898. Long-Chain-Fatty-Acid Coenzyme A Ligase (HMR_2976_EXP_3)
   Tricosanoic Acid [endoplasmic_reticulum] + ATP [endoplasmic_reticulum] + CoA [endoplasmic_reticulum] + 14.3669 prot_D3Z4I4 [cytoplasm] => Tricosanoyl Coenzyme A [endoplasmic_reticulum] + AMP [endoplasmic_reticulum] + Diphosphate [endoplasmic_reticulum]
   Genes: Acsl3

899. Long-Chain-Fatty-Acid Coenzyme A Ligase (HMR_2976_EXP_4)
   Tricosanoic Acid [endoplasmic_reticulum] + ATP [endoplasmic_reticulum] + CoA [endoplasmic_reticulum] + 11.1175 prot_Q2XU92 [cytoplasm] => Tricosanoyl Coenzyme A [endoplasmic_reticulum] + AMP [endoplasmic_reticulum] + Diphosphate [endoplasmic_reticulum]
   Genes: Acsbg2

900. Long-Chain-Fatty-Acid Coenzyme A Ligase (HMR_2976_EXP_5)
   Tricosanoic Acid [endoplasmic_reticulum] + ATP [endoplasmic_reticulum] + CoA [endoplasmic_reticulum] + 5.5421 prot_O35488 [cytoplasm] => Tricosanoyl Coenzyme A [endoplasmic_reticulum] + AMP [endoplasmic_reticulum] + Diphosphate [endoplasmic_reticulum]
   Genes: Slc27a2

901. Long-Chain-Fatty-Acid Coenzyme A Ligase (HMR_2976_EXP_6)
   Tricosanoic Acid [endoplasmic_reticulum] + ATP [endoplasmic_reticulum] + CoA [endoplasmic_reticulum] + 0.00151309 prot_A0A1B0GRS8 [cytoplasm] => Tricosanoyl Coenzyme A [endoplasmic_reticulum] + AMP [endoplasmic_reticulum] + Diphosphate [endoplasmic_reticulum]
   Genes: Acsl1

902. Long-Chain-Fatty-Acid Coenzyme A Ligase (HMR_2976_EXP_7)
   Tricosanoic Acid [endoplasmic_reticulum] + ATP [endoplasmic_reticulum] + CoA [endoplasmic_reticulum] + 9.34967 prot_B1ARG5 [cytoplasm] => Tricosanoyl Coenzyme A [endoplasmic_reticulum] + AMP [endoplasmic_reticulum] + Diphosphate [endoplasmic_reticulum]
   Genes: Acsl6

903. Long-Chain-Fatty-Acid Coenzyme A Ligase (HMR_2976_EXP_8)
   Tricosanoic Acid [endoplasmic_reticulum] + ATP [endoplasmic_reticulum] + CoA [endoplasmic_reticulum] + 2457.99 prot_A0A286YCF3 [cytoplasm] => Tricosanoyl Coenzyme A [endoplasmic_reticulum] + AMP [endoplasmic_reticulum] + Diphosphate [endoplasmic_reticulum]
   Genes: Acsl5

904. Long-Chain-Fatty-Acid Coenzyme A Ligase (HMR_2977_EXP_1)
   ATP [endoplasmic_reticulum] + CoA [endoplasmic_reticulum] + Lignocerate [endoplasmic_reticulum] + 1.50764 prot_Q9QUJ7 [cytoplasm] => AMP [endoplasmic_reticulum] + Diphosphate [endoplasmic_reticulum] + Tetracosanoyl Coenzyme A [endoplasmic_reticulum]
   Genes: Acsl4

905. Long-Chain-Fatty-Acid Coenzyme A Ligase (HMR_2977_EXP_2)
   ATP [endoplasmic_reticulum] + CoA [endoplasmic_reticulum] + Lignocerate [endoplasmic_reticulum] + 324.283 prot_D3YZ56 [cytoplasm] => AMP [endoplasmic_reticulum] + Diphosphate [endoplasmic_reticulum] + Tetracosanoyl Coenzyme A [endoplasmic_reticulum]
   Genes: Acsbg1

906. Long-Chain-Fatty-Acid Coenzyme A Ligase (HMR_2977_EXP_3)
   ATP [endoplasmic_reticulum] + CoA [endoplasmic_reticulum] + Lignocerate [endoplasmic_reticulum] + 12.4048 prot_D3Z4I4 [cytoplasm] => AMP [endoplasmic_reticulum] + Diphosphate [endoplasmic_reticulum] + Tetracosanoyl Coenzyme A [endoplasmic_reticulum]
   Genes: Acsl3

907. Long-Chain-Fatty-Acid Coenzyme A Ligase (HMR_2977_EXP_4)
   ATP [endoplasmic_reticulum] + CoA [endoplasmic_reticulum] + Lignocerate [endoplasmic_reticulum] + 9.22026 prot_Q2XU92 [cytoplasm] => AMP [endoplasmic_reticulum] + Diphosphate [endoplasmic_reticulum] + Tetracosanoyl Coenzyme A [endoplasmic_reticulum]
   Genes: Acsbg2

908. Long-Chain-Fatty-Acid Coenzyme A Ligase (HMR_2977_EXP_5)
   ATP [endoplasmic_reticulum] + CoA [endoplasmic_reticulum] + Lignocerate [endoplasmic_reticulum] + 5.5421 prot_O35488 [cytoplasm] => AMP [endoplasmic_reticulum] + Diphosphate [endoplasmic_reticulum] + Tetracosanoyl Coenzyme A [endoplasmic_reticulum]
   Genes: Slc27a2

909. Long-Chain-Fatty-Acid Coenzyme A Ligase (HMR_2977_EXP_6)
   ATP [endoplasmic_reticulum] + CoA [endoplasmic_reticulum] + Lignocerate [endoplasmic_reticulum] + 0.00151309 prot_A0A1B0GRS8 [cytoplasm] => AMP [endoplasmic_reticulum] + Diphosphate [endoplasmic_reticulum] + Tetracosanoyl Coenzyme A [endoplasmic_reticulum]
   Genes: Acsl1

910. Long-Chain-Fatty-Acid Coenzyme A Ligase (HMR_2977_EXP_7)
   ATP [endoplasmic_reticulum] + CoA [endoplasmic_reticulum] + Lignocerate [endoplasmic_reticulum] + 9.34967 prot_B1ARG5 [cytoplasm] => AMP [endoplasmic_reticulum] + Diphosphate [endoplasmic_reticulum] + Tetracosanoyl Coenzyme A [endoplasmic_reticulum]
   Genes: Acsl6

911. Long-Chain-Fatty-Acid Coenzyme A Ligase (HMR_2977_EXP_8)
   ATP [endoplasmic_reticulum] + CoA [endoplasmic_reticulum] + Lignocerate [endoplasmic_reticulum] + 2184.88 prot_A0A286YCF3 [cytoplasm] => AMP [endoplasmic_reticulum] + Diphosphate [endoplasmic_reticulum] + Tetracosanoyl Coenzyme A [endoplasmic_reticulum]
   Genes: Acsl5

912. Long-Chain-Fatty-Acid Coenzyme A Ligase (HMR_2978_EXP_1)
   ATP [endoplasmic_reticulum] + CoA [endoplasmic_reticulum] + Nervonic Acid [endoplasmic_reticulum] + 1.50764 prot_Q9QUJ7 [cytoplasm] => AMP [endoplasmic_reticulum] + Cis-15-Tetracosenoyl Coenzyme A [endoplasmic_reticulum] + Diphosphate [endoplasmic_reticulum]
   Genes: Acsl4

913. Long-Chain-Fatty-Acid Coenzyme A Ligase (HMR_2978_EXP_2)
   ATP [endoplasmic_reticulum] + CoA [endoplasmic_reticulum] + Nervonic Acid [endoplasmic_reticulum] + 386.645 prot_D3YZ56 [cytoplasm] => AMP [endoplasmic_reticulum] + Cis-15-Tetracosenoyl Coenzyme A [endoplasmic_reticulum] + Diphosphate [endoplasmic_reticulum]
   Genes: Acsbg1

914. Long-Chain-Fatty-Acid Coenzyme A Ligase (HMR_2978_EXP_3)
   ATP [endoplasmic_reticulum] + CoA [endoplasmic_reticulum] + Nervonic Acid [endoplasmic_reticulum] + 14.3669 prot_D3Z4I4 [cytoplasm] => AMP [endoplasmic_reticulum] + Cis-15-Tetracosenoyl Coenzyme A [endoplasmic_reticulum] + Diphosphate [endoplasmic_reticulum]
   Genes: Acsl3

915. Long-Chain-Fatty-Acid Coenzyme A Ligase (HMR_2978_EXP_4)
   ATP [endoplasmic_reticulum] + CoA [endoplasmic_reticulum] + Nervonic Acid [endoplasmic_reticulum] + 9.05962 prot_Q2XU92 [cytoplasm] => AMP [endoplasmic_reticulum] + Cis-15-Tetracosenoyl Coenzyme A [endoplasmic_reticulum] + Diphosphate [endoplasmic_reticulum]
   Genes: Acsbg2

916. Long-Chain-Fatty-Acid Coenzyme A Ligase (HMR_2978_EXP_5)
   ATP [endoplasmic_reticulum] + CoA [endoplasmic_reticulum] + Nervonic Acid [endoplasmic_reticulum] + 5.5421 prot_O35488 [cytoplasm] => AMP [endoplasmic_reticulum] + Cis-15-Tetracosenoyl Coenzyme A [endoplasmic_reticulum] + Diphosphate [endoplasmic_reticulum]
   Genes: Slc27a2

917. Long-Chain-Fatty-Acid Coenzyme A Ligase (HMR_2978_EXP_6)
   ATP [endoplasmic_reticulum] + CoA [endoplasmic_reticulum] + Nervonic Acid [endoplasmic_reticulum] + 0.00151309 prot_A0A1B0GRS8 [cytoplasm] => AMP [endoplasmic_reticulum] + Cis-15-Tetracosenoyl Coenzyme A [endoplasmic_reticulum] + Diphosphate [endoplasmic_reticulum]
   Genes: Acsl1

918. Long-Chain-Fatty-Acid Coenzyme A Ligase (HMR_2978_EXP_7)
   ATP [endoplasmic_reticulum] + CoA [endoplasmic_reticulum] + Nervonic Acid [endoplasmic_reticulum] + 9.34967 prot_B1ARG5 [cytoplasm] => AMP [endoplasmic_reticulum] + Cis-15-Tetracosenoyl Coenzyme A [endoplasmic_reticulum] + Diphosphate [endoplasmic_reticulum]
   Genes: Acsl6

919. Long-Chain-Fatty-Acid Coenzyme A Ligase (HMR_2978_EXP_8)
   ATP [endoplasmic_reticulum] + CoA [endoplasmic_reticulum] + Nervonic Acid [endoplasmic_reticulum] + 2457.99 prot_A0A286YCF3 [cytoplasm] => AMP [endoplasmic_reticulum] + Cis-15-Tetracosenoyl Coenzyme A [endoplasmic_reticulum] + Diphosphate [endoplasmic_reticulum]
   Genes: Acsl5

920. Long-Chain-Fatty-Acid Coenzyme A Ligase (HMR_2979_EXP_1)
   ATP [endoplasmic_reticulum] + CoA [endoplasmic_reticulum] + Cerotic Acid [endoplasmic_reticulum] + 1.50764 prot_Q9QUJ7 [cytoplasm] => AMP [endoplasmic_reticulum] + Hexacosanoyl Coenzyme A [endoplasmic_reticulum] + Diphosphate [endoplasmic_reticulum]
   Genes: Acsl4

921. Long-Chain-Fatty-Acid Coenzyme A Ligase (HMR_2979_EXP_2)
   ATP [endoplasmic_reticulum] + CoA [endoplasmic_reticulum] + Cerotic Acid [endoplasmic_reticulum] + 386.645 prot_D3YZ56 [cytoplasm] => AMP [endoplasmic_reticulum] + Hexacosanoyl Coenzyme A [endoplasmic_reticulum] + Diphosphate [endoplasmic_reticulum]
   Genes: Acsbg1

922. Long-Chain-Fatty-Acid Coenzyme A Ligase (HMR_2979_EXP_3)
   ATP [endoplasmic_reticulum] + CoA [endoplasmic_reticulum] + Cerotic Acid [endoplasmic_reticulum] + 14.3669 prot_D3Z4I4 [cytoplasm] => AMP [endoplasmic_reticulum] + Hexacosanoyl Coenzyme A [endoplasmic_reticulum] + Diphosphate [endoplasmic_reticulum]
   Genes: Acsl3

923. Long-Chain-Fatty-Acid Coenzyme A Ligase (HMR_2979_EXP_4)
   ATP [endoplasmic_reticulum] + CoA [endoplasmic_reticulum] + Cerotic Acid [endoplasmic_reticulum] + 10.7825 prot_Q2XU92 [cytoplasm] => AMP [endoplasmic_reticulum] + Hexacosanoyl Coenzyme A [endoplasmic_reticulum] + Diphosphate [endoplasmic_reticulum]
   Genes: Acsbg2

924. Long-Chain-Fatty-Acid Coenzyme A Ligase (HMR_2979_EXP_5)
   ATP [endoplasmic_reticulum] + CoA [endoplasmic_reticulum] + Cerotic Acid [endoplasmic_reticulum] + 5.5421 prot_O35488 [cytoplasm] => AMP [endoplasmic_reticulum] + Hexacosanoyl Coenzyme A [endoplasmic_reticulum] + Diphosphate [endoplasmic_reticulum]
   Genes: Slc27a2

925. Long-Chain-Fatty-Acid Coenzyme A Ligase (HMR_2979_EXP_6)
   ATP [endoplasmic_reticulum] + CoA [endoplasmic_reticulum] + Cerotic Acid [endoplasmic_reticulum] + 0.00151309 prot_A0A1B0GRS8 [cytoplasm] => AMP [endoplasmic_reticulum] + Hexacosanoyl Coenzyme A [endoplasmic_reticulum] + Diphosphate [endoplasmic_reticulum]
   Genes: Acsl1

926. Long-Chain-Fatty-Acid Coenzyme A Ligase (HMR_2979_EXP_7)
   ATP [endoplasmic_reticulum] + CoA [endoplasmic_reticulum] + Cerotic Acid [endoplasmic_reticulum] + 9.34967 prot_B1ARG5 [cytoplasm] => AMP [endoplasmic_reticulum] + Hexacosanoyl Coenzyme A [endoplasmic_reticulum] + Diphosphate [endoplasmic_reticulum]
   Genes: Acsl6

927. Long-Chain-Fatty-Acid Coenzyme A Ligase (HMR_2979_EXP_8)
   ATP [endoplasmic_reticulum] + CoA [endoplasmic_reticulum] + Cerotic Acid [endoplasmic_reticulum] + 2457.99 prot_A0A286YCF3 [cytoplasm] => AMP [endoplasmic_reticulum] + Hexacosanoyl Coenzyme A [endoplasmic_reticulum] + Diphosphate [endoplasmic_reticulum]
   Genes: Acsl5

928. Long-Chain-Fatty-Acid Coenzyme A Ligase (HMR_2980_EXP_1)
   17Z-Hexacosenoic Acid [endoplasmic_reticulum] + ATP [endoplasmic_reticulum] + CoA [endoplasmic_reticulum] + 1.50764 prot_Q9QUJ7 [cytoplasm] => 17Z-Hexacosenoyl Coenzyme A [endoplasmic_reticulum] + AMP [endoplasmic_reticulum] + Diphosphate [endoplasmic_reticulum]
   Genes: Acsl4

929. Long-Chain-Fatty-Acid Coenzyme A Ligase (HMR_2980_EXP_2)
   17Z-Hexacosenoic Acid [endoplasmic_reticulum] + ATP [endoplasmic_reticulum] + CoA [endoplasmic_reticulum] + 386.645 prot_D3YZ56 [cytoplasm] => 17Z-Hexacosenoyl Coenzyme A [endoplasmic_reticulum] + AMP [endoplasmic_reticulum] + Diphosphate [endoplasmic_reticulum]
   Genes: Acsbg1

930. Long-Chain-Fatty-Acid Coenzyme A Ligase (HMR_2980_EXP_3)
   17Z-Hexacosenoic Acid [endoplasmic_reticulum] + ATP [endoplasmic_reticulum] + CoA [endoplasmic_reticulum] + 14.3669 prot_D3Z4I4 [cytoplasm] => 17Z-Hexacosenoyl Coenzyme A [endoplasmic_reticulum] + AMP [endoplasmic_reticulum] + Diphosphate [endoplasmic_reticulum]
   Genes: Acsl3

931. Long-Chain-Fatty-Acid Coenzyme A Ligase (HMR_2980_EXP_4)
   17Z-Hexacosenoic Acid [endoplasmic_reticulum] + ATP [endoplasmic_reticulum] + CoA [endoplasmic_reticulum] + 9.07476 prot_Q2XU92 [cytoplasm] => 17Z-Hexacosenoyl Coenzyme A [endoplasmic_reticulum] + AMP [endoplasmic_reticulum] + Diphosphate [endoplasmic_reticulum]
   Genes: Acsbg2

932. Long-Chain-Fatty-Acid Coenzyme A Ligase (HMR_2980_EXP_5)
   17Z-Hexacosenoic Acid [endoplasmic_reticulum] + ATP [endoplasmic_reticulum] + CoA [endoplasmic_reticulum] + 5.5421 prot_O35488 [cytoplasm] => 17Z-Hexacosenoyl Coenzyme A [endoplasmic_reticulum] + AMP [endoplasmic_reticulum] + Diphosphate [endoplasmic_reticulum]
   Genes: Slc27a2

933. Long-Chain-Fatty-Acid Coenzyme A Ligase (HMR_2980_EXP_6)
   17Z-Hexacosenoic Acid [endoplasmic_reticulum] + ATP [endoplasmic_reticulum] + CoA [endoplasmic_reticulum] + 0.00151309 prot_A0A1B0GRS8 [cytoplasm] => 17Z-Hexacosenoyl Coenzyme A [endoplasmic_reticulum] + AMP [endoplasmic_reticulum] + Diphosphate [endoplasmic_reticulum]
   Genes: Acsl1

934. Long-Chain-Fatty-Acid Coenzyme A Ligase (HMR_2980_EXP_7)
   17Z-Hexacosenoic Acid [endoplasmic_reticulum] + ATP [endoplasmic_reticulum] + CoA [endoplasmic_reticulum] + 9.34967 prot_B1ARG5 [cytoplasm] => 17Z-Hexacosenoyl Coenzyme A [endoplasmic_reticulum] + AMP [endoplasmic_reticulum] + Diphosphate [endoplasmic_reticulum]
   Genes: Acsl6

935. Long-Chain-Fatty-Acid Coenzyme A Ligase (HMR_2980_EXP_8)
   17Z-Hexacosenoic Acid [endoplasmic_reticulum] + ATP [endoplasmic_reticulum] + CoA [endoplasmic_reticulum] + 2457.99 prot_A0A286YCF3 [cytoplasm] => 17Z-Hexacosenoyl Coenzyme A [endoplasmic_reticulum] + AMP [endoplasmic_reticulum] + Diphosphate [endoplasmic_reticulum]
   Genes: Acsl5

936. Long-Chain-Fatty-Acid Coenzyme A Ligase (HMR_2982_EXP_1)
   ATP [endoplasmic_reticulum] + CoA [endoplasmic_reticulum] + 1.50764 prot_Q9QUJ7 [cytoplasm] + Stearidonic Acid C18:4, N-3 [endoplasmic_reticulum] => AMP [endoplasmic_reticulum] + Diphosphate [endoplasmic_reticulum] + Stearidonoyl Coenzyme A [endoplasmic_reticulum]
   Genes: Acsl4

937. Long-Chain-Fatty-Acid Coenzyme A Ligase (HMR_2982_EXP_2)
   ATP [endoplasmic_reticulum] + CoA [endoplasmic_reticulum] + 386.645 prot_D3YZ56 [cytoplasm] + Stearidonic Acid C18:4, N-3 [endoplasmic_reticulum] => AMP [endoplasmic_reticulum] + Diphosphate [endoplasmic_reticulum] + Stearidonoyl Coenzyme A [endoplasmic_reticulum]
   Genes: Acsbg1

938. Long-Chain-Fatty-Acid Coenzyme A Ligase (HMR_2982_EXP_3)
   ATP [endoplasmic_reticulum] + CoA [endoplasmic_reticulum] + 14.3669 prot_D3Z4I4 [cytoplasm] + Stearidonic Acid C18:4, N-3 [endoplasmic_reticulum] => AMP [endoplasmic_reticulum] + Diphosphate [endoplasmic_reticulum] + Stearidonoyl Coenzyme A [endoplasmic_reticulum]
   Genes: Acsl3

939. Long-Chain-Fatty-Acid Coenzyme A Ligase (HMR_2982_EXP_4)
   ATP [endoplasmic_reticulum] + CoA [endoplasmic_reticulum] + 18.044 prot_Q2XU92 [cytoplasm] + Stearidonic Acid C18:4, N-3 [endoplasmic_reticulum] => AMP [endoplasmic_reticulum] + Diphosphate [endoplasmic_reticulum] + Stearidonoyl Coenzyme A [endoplasmic_reticulum]
   Genes: Acsbg2

940. Long-Chain-Fatty-Acid Coenzyme A Ligase (HMR_2982_EXP_5)
   ATP [endoplasmic_reticulum] + CoA [endoplasmic_reticulum] + 5.5421 prot_O35488 [cytoplasm] + Stearidonic Acid C18:4, N-3 [endoplasmic_reticulum] => AMP [endoplasmic_reticulum] + Diphosphate [endoplasmic_reticulum] + Stearidonoyl Coenzyme A [endoplasmic_reticulum]
   Genes: Slc27a2

941. Long-Chain-Fatty-Acid Coenzyme A Ligase (HMR_2982_EXP_6)
   ATP [endoplasmic_reticulum] + CoA [endoplasmic_reticulum] + 0.00151309 prot_A0A1B0GRS8 [cytoplasm] + Stearidonic Acid C18:4, N-3 [endoplasmic_reticulum] => AMP [endoplasmic_reticulum] + Diphosphate [endoplasmic_reticulum] + Stearidonoyl Coenzyme A [endoplasmic_reticulum]
   Genes: Acsl1

942. Long-Chain-Fatty-Acid Coenzyme A Ligase (HMR_2982_EXP_7)
   ATP [endoplasmic_reticulum] + CoA [endoplasmic_reticulum] + 9.34967 prot_B1ARG5 [cytoplasm] + Stearidonic Acid C18:4, N-3 [endoplasmic_reticulum] => AMP [endoplasmic_reticulum] + Diphosphate [endoplasmic_reticulum] + Stearidonoyl Coenzyme A [endoplasmic_reticulum]
   Genes: Acsl6

943. Long-Chain-Fatty-Acid Coenzyme A Ligase (HMR_2982_EXP_8)
   ATP [endoplasmic_reticulum] + CoA [endoplasmic_reticulum] + 2457.99 prot_A0A286YCF3 [cytoplasm] + Stearidonic Acid C18:4, N-3 [endoplasmic_reticulum] => AMP [endoplasmic_reticulum] + Diphosphate [endoplasmic_reticulum] + Stearidonoyl Coenzyme A [endoplasmic_reticulum]
   Genes: Acsl5

944. Long-Chain-Fatty-Acid Coenzyme A Ligase (HMR_2983_EXP_1)
   ATP [endoplasmic_reticulum] + CoA [endoplasmic_reticulum] + Omega-3-Arachidonic Acid [endoplasmic_reticulum] + 1.50764 prot_Q9QUJ7 [cytoplasm] => AMP [endoplasmic_reticulum] + (8Z,11Z,14Z,17Z)-Eicosatetraenoyl Coenzyme A [endoplasmic_reticulum] + Diphosphate [endoplasmic_reticulum]
   Genes: Acsl4

945. Long-Chain-Fatty-Acid Coenzyme A Ligase (HMR_2983_EXP_2)
   ATP [endoplasmic_reticulum] + CoA [endoplasmic_reticulum] + Omega-3-Arachidonic Acid [endoplasmic_reticulum] + 84.8336 prot_D3YZ56 [cytoplasm] => AMP [endoplasmic_reticulum] + (8Z,11Z,14Z,17Z)-Eicosatetraenoyl Coenzyme A [endoplasmic_reticulum] + Diphosphate [endoplasmic_reticulum]
   Genes: Acsbg1

946. Long-Chain-Fatty-Acid Coenzyme A Ligase (HMR_2983_EXP_3)
   ATP [endoplasmic_reticulum] + CoA [endoplasmic_reticulum] + Omega-3-Arachidonic Acid [endoplasmic_reticulum] + 3.52128 prot_D3Z4I4 [cytoplasm] => AMP [endoplasmic_reticulum] + (8Z,11Z,14Z,17Z)-Eicosatetraenoyl Coenzyme A [endoplasmic_reticulum] + Diphosphate [endoplasmic_reticulum]
   Genes: Acsl3

947. Long-Chain-Fatty-Acid Coenzyme A Ligase (HMR_2983_EXP_4)
   ATP [endoplasmic_reticulum] + CoA [endoplasmic_reticulum] + Omega-3-Arachidonic Acid [endoplasmic_reticulum] + 8.71356 prot_Q2XU92 [cytoplasm] => AMP [endoplasmic_reticulum] + (8Z,11Z,14Z,17Z)-Eicosatetraenoyl Coenzyme A [endoplasmic_reticulum] + Diphosphate [endoplasmic_reticulum]
   Genes: Acsbg2

948. Long-Chain-Fatty-Acid Coenzyme A Ligase (HMR_2983_EXP_5)
   ATP [endoplasmic_reticulum] + CoA [endoplasmic_reticulum] + Omega-3-Arachidonic Acid [endoplasmic_reticulum] + 2.59852 prot_O35488 [cytoplasm] => AMP [endoplasmic_reticulum] + (8Z,11Z,14Z,17Z)-Eicosatetraenoyl Coenzyme A [endoplasmic_reticulum] + Diphosphate [endoplasmic_reticulum]
   Genes: Slc27a2

949. Long-Chain-Fatty-Acid Coenzyme A Ligase (HMR_2983_EXP_6)
   ATP [endoplasmic_reticulum] + CoA [endoplasmic_reticulum] + Omega-3-Arachidonic Acid [endoplasmic_reticulum] + 0.00135883 prot_A0A1B0GRS8 [cytoplasm] => AMP [endoplasmic_reticulum] + (8Z,11Z,14Z,17Z)-Eicosatetraenoyl Coenzyme A [endoplasmic_reticulum] + Diphosphate [endoplasmic_reticulum]
   Genes: Acsl1

950. Long-Chain-Fatty-Acid Coenzyme A Ligase (HMR_2983_EXP_7)
   ATP [endoplasmic_reticulum] + CoA [endoplasmic_reticulum] + Omega-3-Arachidonic Acid [endoplasmic_reticulum] + 1.90886 prot_B1ARG5 [cytoplasm] => AMP [endoplasmic_reticulum] + (8Z,11Z,14Z,17Z)-Eicosatetraenoyl Coenzyme A [endoplasmic_reticulum] + Diphosphate [endoplasmic_reticulum]
   Genes: Acsl6

951. Long-Chain-Fatty-Acid Coenzyme A Ligase (HMR_2983_EXP_8)
   ATP [endoplasmic_reticulum] + CoA [endoplasmic_reticulum] + Omega-3-Arachidonic Acid [endoplasmic_reticulum] + 2184.88 prot_A0A286YCF3 [cytoplasm] => AMP [endoplasmic_reticulum] + (8Z,11Z,14Z,17Z)-Eicosatetraenoyl Coenzyme A [endoplasmic_reticulum] + Diphosphate [endoplasmic_reticulum]
   Genes: Acsl5

952. Long-Chain-Fatty-Acid Coenzyme A Ligase (HMR_2985_EXP_1)
   ATP [endoplasmic_reticulum] + Docosapentaenoic Acid [endoplasmic_reticulum] + CoA [endoplasmic_reticulum] + 1.11252 prot_Q9QUJ7 [cytoplasm] => AMP [endoplasmic_reticulum] + Docosa-7,10,13,16,19-All-Cis-Pentaenoyl Coenzyme A [endoplasmic_reticulum] + Diphosphate [endoplasmic_reticulum]
   Genes: Acsl4

953. Long-Chain-Fatty-Acid Coenzyme A Ligase (HMR_2985_EXP_2)
   ATP [endoplasmic_reticulum] + Docosapentaenoic Acid [endoplasmic_reticulum] + CoA [endoplasmic_reticulum] + 22.4392 prot_D3YZ56 [cytoplasm] => AMP [endoplasmic_reticulum] + Docosa-7,10,13,16,19-All-Cis-Pentaenoyl Coenzyme A [endoplasmic_reticulum] + Diphosphate [endoplasmic_reticulum]
   Genes: Acsbg1

954. Long-Chain-Fatty-Acid Coenzyme A Ligase (HMR_2985_EXP_3)
   ATP [endoplasmic_reticulum] + Docosapentaenoic Acid [endoplasmic_reticulum] + CoA [endoplasmic_reticulum] + 2.55479 prot_D3Z4I4 [cytoplasm] => AMP [endoplasmic_reticulum] + Docosa-7,10,13,16,19-All-Cis-Pentaenoyl Coenzyme A [endoplasmic_reticulum] + Diphosphate [endoplasmic_reticulum]
   Genes: Acsl3

955. Long-Chain-Fatty-Acid Coenzyme A Ligase (HMR_2985_EXP_4)
   ATP [endoplasmic_reticulum] + Docosapentaenoic Acid [endoplasmic_reticulum] + CoA [endoplasmic_reticulum] + 7.5201 prot_Q2XU92 [cytoplasm] => AMP [endoplasmic_reticulum] + Docosa-7,10,13,16,19-All-Cis-Pentaenoyl Coenzyme A [endoplasmic_reticulum] + Diphosphate [endoplasmic_reticulum]
   Genes: Acsbg2

956. Long-Chain-Fatty-Acid Coenzyme A Ligase (HMR_2985_EXP_5)
   ATP [endoplasmic_reticulum] + Docosapentaenoic Acid [endoplasmic_reticulum] + CoA [endoplasmic_reticulum] + 1.64931 prot_O35488 [cytoplasm] => AMP [endoplasmic_reticulum] + Docosa-7,10,13,16,19-All-Cis-Pentaenoyl Coenzyme A [endoplasmic_reticulum] + Diphosphate [endoplasmic_reticulum]
   Genes: Slc27a2

957. Long-Chain-Fatty-Acid Coenzyme A Ligase (HMR_2985_EXP_6)
   ATP [endoplasmic_reticulum] + Docosapentaenoic Acid [endoplasmic_reticulum] + CoA [endoplasmic_reticulum] + 0.000915878 prot_A0A1B0GRS8 [cytoplasm] => AMP [endoplasmic_reticulum] + Docosa-7,10,13,16,19-All-Cis-Pentaenoyl Coenzyme A [endoplasmic_reticulum] + Diphosphate [endoplasmic_reticulum]
   Genes: Acsl1

958. Long-Chain-Fatty-Acid Coenzyme A Ligase (HMR_2985_EXP_7)
   ATP [endoplasmic_reticulum] + Docosapentaenoic Acid [endoplasmic_reticulum] + CoA [endoplasmic_reticulum] + 1.45574 prot_B1ARG5 [cytoplasm] => AMP [endoplasmic_reticulum] + Docosa-7,10,13,16,19-All-Cis-Pentaenoyl Coenzyme A [endoplasmic_reticulum] + Diphosphate [endoplasmic_reticulum]
   Genes: Acsl6

959. Long-Chain-Fatty-Acid Coenzyme A Ligase (HMR_2985_EXP_8)
   ATP [endoplasmic_reticulum] + Docosapentaenoic Acid [endoplasmic_reticulum] + CoA [endoplasmic_reticulum] + 2184.88 prot_A0A286YCF3 [cytoplasm] => AMP [endoplasmic_reticulum] + Docosa-7,10,13,16,19-All-Cis-Pentaenoyl Coenzyme A [endoplasmic_reticulum] + Diphosphate [endoplasmic_reticulum]
   Genes: Acsl5

960. Long-Chain-Fatty-Acid Coenzyme A Ligase (HMR_2986_EXP_1)
   ATP [endoplasmic_reticulum] + CoA [endoplasmic_reticulum] + 1.28695 prot_Q9QUJ7 [cytoplasm] + 9Z,12Z,15Z,18Z,21Z-Tetracosapentaenoic Acid [endoplasmic_reticulum] => AMP [endoplasmic_reticulum] + Diphosphate [endoplasmic_reticulum] + (9Z,12Z,15Z,18Z,21Z)-Tetracosapentaenoyl Coenzyme A [endoplasmic_reticulum]
   Genes: Acsl4

961. Long-Chain-Fatty-Acid Coenzyme A Ligase (HMR_2986_EXP_2)
   ATP [endoplasmic_reticulum] + CoA [endoplasmic_reticulum] + 39.5779 prot_D3YZ56 [cytoplasm] + 9Z,12Z,15Z,18Z,21Z-Tetracosapentaenoic Acid [endoplasmic_reticulum] => AMP [endoplasmic_reticulum] + Diphosphate [endoplasmic_reticulum] + (9Z,12Z,15Z,18Z,21Z)-Tetracosapentaenoyl Coenzyme A [endoplasmic_reticulum]
   Genes: Acsbg1

962. Long-Chain-Fatty-Acid Coenzyme A Ligase (HMR_2986_EXP_3)
   ATP [endoplasmic_reticulum] + CoA [endoplasmic_reticulum] + 2.9574 prot_D3Z4I4 [cytoplasm] + 9Z,12Z,15Z,18Z,21Z-Tetracosapentaenoic Acid [endoplasmic_reticulum] => AMP [endoplasmic_reticulum] + Diphosphate [endoplasmic_reticulum] + (9Z,12Z,15Z,18Z,21Z)-Tetracosapentaenoyl Coenzyme A [endoplasmic_reticulum]
   Genes: Acsl3

963. Long-Chain-Fatty-Acid Coenzyme A Ligase (HMR_2986_EXP_4)
   ATP [endoplasmic_reticulum] + CoA [endoplasmic_reticulum] + 8.0459 prot_Q2XU92 [cytoplasm] + 9Z,12Z,15Z,18Z,21Z-Tetracosapentaenoic Acid [endoplasmic_reticulum] => AMP [endoplasmic_reticulum] + Diphosphate [endoplasmic_reticulum] + (9Z,12Z,15Z,18Z,21Z)-Tetracosapentaenoyl Coenzyme A [endoplasmic_reticulum]
   Genes: Acsbg2

964. Long-Chain-Fatty-Acid Coenzyme A Ligase (HMR_2986_EXP_5)
   ATP [endoplasmic_reticulum] + CoA [endoplasmic_reticulum] + 2.01545 prot_O35488 [cytoplasm] + 9Z,12Z,15Z,18Z,21Z-Tetracosapentaenoic Acid [endoplasmic_reticulum] => AMP [endoplasmic_reticulum] + Diphosphate [endoplasmic_reticulum] + (9Z,12Z,15Z,18Z,21Z)-Tetracosapentaenoyl Coenzyme A [endoplasmic_reticulum]
   Genes: Slc27a2

965. Long-Chain-Fatty-Acid Coenzyme A Ligase (HMR_2986_EXP_6)
   ATP [endoplasmic_reticulum] + CoA [endoplasmic_reticulum] + 0.00110621 prot_A0A1B0GRS8 [cytoplasm] + 9Z,12Z,15Z,18Z,21Z-Tetracosapentaenoic Acid [endoplasmic_reticulum] => AMP [endoplasmic_reticulum] + Diphosphate [endoplasmic_reticulum] + (9Z,12Z,15Z,18Z,21Z)-Tetracosapentaenoyl Coenzyme A [endoplasmic_reticulum]
   Genes: Acsl1

966. Long-Chain-Fatty-Acid Coenzyme A Ligase (HMR_2986_EXP_7)
   ATP [endoplasmic_reticulum] + CoA [endoplasmic_reticulum] + 1.67349 prot_B1ARG5 [cytoplasm] + 9Z,12Z,15Z,18Z,21Z-Tetracosapentaenoic Acid [endoplasmic_reticulum] => AMP [endoplasmic_reticulum] + Diphosphate [endoplasmic_reticulum] + (9Z,12Z,15Z,18Z,21Z)-Tetracosapentaenoyl Coenzyme A [endoplasmic_reticulum]
   Genes: Acsl6

967. Long-Chain-Fatty-Acid Coenzyme A Ligase (HMR_2986_EXP_8)
   ATP [endoplasmic_reticulum] + CoA [endoplasmic_reticulum] + 2184.88 prot_A0A286YCF3 [cytoplasm] + 9Z,12Z,15Z,18Z,21Z-Tetracosapentaenoic Acid [endoplasmic_reticulum] => AMP [endoplasmic_reticulum] + Diphosphate [endoplasmic_reticulum] + (9Z,12Z,15Z,18Z,21Z)-Tetracosapentaenoyl Coenzyme A [endoplasmic_reticulum]
   Genes: Acsl5

968. Long-Chain-Fatty-Acid Coenzyme A Ligase (HMR_2988_EXP_1)
   ATP [endoplasmic_reticulum] + CoA [endoplasmic_reticulum] + Cervonic Acid, C22:6 N-3 [endoplasmic_reticulum] + 1.50764 prot_Q9QUJ7 [cytoplasm] => AMP [endoplasmic_reticulum] + Cervonyl Coenzyme A [endoplasmic_reticulum] + Diphosphate [endoplasmic_reticulum]
   Genes: Acsl4

969. Long-Chain-Fatty-Acid Coenzyme A Ligase (HMR_2988_EXP_2)
   ATP [endoplasmic_reticulum] + CoA [endoplasmic_reticulum] + Cervonic Acid, C22:6 N-3 [endoplasmic_reticulum] + 386.645 prot_D3YZ56 [cytoplasm] => AMP [endoplasmic_reticulum] + Cervonyl Coenzyme A [endoplasmic_reticulum] + Diphosphate [endoplasmic_reticulum]
   Genes: Acsbg1

970. Long-Chain-Fatty-Acid Coenzyme A Ligase (HMR_2988_EXP_3)
   ATP [endoplasmic_reticulum] + CoA [endoplasmic_reticulum] + Cervonic Acid, C22:6 N-3 [endoplasmic_reticulum] + 14.3669 prot_D3Z4I4 [cytoplasm] => AMP [endoplasmic_reticulum] + Cervonyl Coenzyme A [endoplasmic_reticulum] + Diphosphate [endoplasmic_reticulum]
   Genes: Acsl3

971. Long-Chain-Fatty-Acid Coenzyme A Ligase (HMR_2988_EXP_4)
   ATP [endoplasmic_reticulum] + CoA [endoplasmic_reticulum] + Cervonic Acid, C22:6 N-3 [endoplasmic_reticulum] + 18.044 prot_Q2XU92 [cytoplasm] => AMP [endoplasmic_reticulum] + Cervonyl Coenzyme A [endoplasmic_reticulum] + Diphosphate [endoplasmic_reticulum]
   Genes: Acsbg2

972. Long-Chain-Fatty-Acid Coenzyme A Ligase (HMR_2988_EXP_5)
   ATP [endoplasmic_reticulum] + CoA [endoplasmic_reticulum] + Cervonic Acid, C22:6 N-3 [endoplasmic_reticulum] + 5.5421 prot_O35488 [cytoplasm] => AMP [endoplasmic_reticulum] + Cervonyl Coenzyme A [endoplasmic_reticulum] + Diphosphate [endoplasmic_reticulum]
   Genes: Slc27a2

973. Long-Chain-Fatty-Acid Coenzyme A Ligase (HMR_2988_EXP_6)
   ATP [endoplasmic_reticulum] + CoA [endoplasmic_reticulum] + Cervonic Acid, C22:6 N-3 [endoplasmic_reticulum] + 0.00151309 prot_A0A1B0GRS8 [cytoplasm] => AMP [endoplasmic_reticulum] + Cervonyl Coenzyme A [endoplasmic_reticulum] + Diphosphate [endoplasmic_reticulum]
   Genes: Acsl1

974. Long-Chain-Fatty-Acid Coenzyme A Ligase (HMR_2988_EXP_7)
   ATP [endoplasmic_reticulum] + CoA [endoplasmic_reticulum] + Cervonic Acid, C22:6 N-3 [endoplasmic_reticulum] + 9.34967 prot_B1ARG5 [cytoplasm] => AMP [endoplasmic_reticulum] + Cervonyl Coenzyme A [endoplasmic_reticulum] + Diphosphate [endoplasmic_reticulum]
   Genes: Acsl6

975. Long-Chain-Fatty-Acid Coenzyme A Ligase (HMR_2988_EXP_8)
   ATP [endoplasmic_reticulum] + CoA [endoplasmic_reticulum] + Cervonic Acid, C22:6 N-3 [endoplasmic_reticulum] + 2457.99 prot_A0A286YCF3 [cytoplasm] => AMP [endoplasmic_reticulum] + Cervonyl Coenzyme A [endoplasmic_reticulum] + Diphosphate [endoplasmic_reticulum]
   Genes: Acsl5

976. Long-Chain-Fatty-Acid Coenzyme A Ligase (HMR_2989_EXP_1)
   11Z,14Z,17Z-Eicosatrienoic Acid [endoplasmic_reticulum] + ATP [endoplasmic_reticulum] + CoA [endoplasmic_reticulum] + 1.50764 prot_Q9QUJ7 [cytoplasm] => 11Z,14Z,17Z-Eicosatrienoyl Coenzyme A [endoplasmic_reticulum] + AMP [endoplasmic_reticulum] + Diphosphate [endoplasmic_reticulum]
   Genes: Acsl4

977. Long-Chain-Fatty-Acid Coenzyme A Ligase (HMR_2989_EXP_2)
   11Z,14Z,17Z-Eicosatrienoic Acid [endoplasmic_reticulum] + ATP [endoplasmic_reticulum] + CoA [endoplasmic_reticulum] + 386.645 prot_D3YZ56 [cytoplasm] => 11Z,14Z,17Z-Eicosatrienoyl Coenzyme A [endoplasmic_reticulum] + AMP [endoplasmic_reticulum] + Diphosphate [endoplasmic_reticulum]
   Genes: Acsbg1

978. Long-Chain-Fatty-Acid Coenzyme A Ligase (HMR_2989_EXP_3)
   11Z,14Z,17Z-Eicosatrienoic Acid [endoplasmic_reticulum] + ATP [endoplasmic_reticulum] + CoA [endoplasmic_reticulum] + 5.75223 prot_D3Z4I4 [cytoplasm] => 11Z,14Z,17Z-Eicosatrienoyl Coenzyme A [endoplasmic_reticulum] + AMP [endoplasmic_reticulum] + Diphosphate [endoplasmic_reticulum]
   Genes: Acsl3

979. Long-Chain-Fatty-Acid Coenzyme A Ligase (HMR_2989_EXP_4)
   11Z,14Z,17Z-Eicosatrienoic Acid [endoplasmic_reticulum] + ATP [endoplasmic_reticulum] + CoA [endoplasmic_reticulum] + 11.5556 prot_Q2XU92 [cytoplasm] => 11Z,14Z,17Z-Eicosatrienoyl Coenzyme A [endoplasmic_reticulum] + AMP [endoplasmic_reticulum] + Diphosphate [endoplasmic_reticulum]
   Genes: Acsbg2

980. Long-Chain-Fatty-Acid Coenzyme A Ligase (HMR_2989_EXP_5)
   11Z,14Z,17Z-Eicosatrienoic Acid [endoplasmic_reticulum] + ATP [endoplasmic_reticulum] + CoA [endoplasmic_reticulum] + 4.78545 prot_O35488 [cytoplasm] => 11Z,14Z,17Z-Eicosatrienoyl Coenzyme A [endoplasmic_reticulum] + AMP [endoplasmic_reticulum] + Diphosphate [endoplasmic_reticulum]
   Genes: Slc27a2

981. Long-Chain-Fatty-Acid Coenzyme A Ligase (HMR_2989_EXP_6)
   11Z,14Z,17Z-Eicosatrienoic Acid [endoplasmic_reticulum] + ATP [endoplasmic_reticulum] + CoA [endoplasmic_reticulum] + 0.00151309 prot_A0A1B0GRS8 [cytoplasm] => 11Z,14Z,17Z-Eicosatrienoyl Coenzyme A [endoplasmic_reticulum] + AMP [endoplasmic_reticulum] + Diphosphate [endoplasmic_reticulum]
   Genes: Acsl1

982. Long-Chain-Fatty-Acid Coenzyme A Ligase (HMR_2989_EXP_7)
   11Z,14Z,17Z-Eicosatrienoic Acid [endoplasmic_reticulum] + ATP [endoplasmic_reticulum] + CoA [endoplasmic_reticulum] + 2.75668 prot_B1ARG5 [cytoplasm] => 11Z,14Z,17Z-Eicosatrienoyl Coenzyme A [endoplasmic_reticulum] + AMP [endoplasmic_reticulum] + Diphosphate [endoplasmic_reticulum]
   Genes: Acsl6

983. Long-Chain-Fatty-Acid Coenzyme A Ligase (HMR_2989_EXP_8)
   11Z,14Z,17Z-Eicosatrienoic Acid [endoplasmic_reticulum] + ATP [endoplasmic_reticulum] + CoA [endoplasmic_reticulum] + 2457.99 prot_A0A286YCF3 [cytoplasm] => 11Z,14Z,17Z-Eicosatrienoyl Coenzyme A [endoplasmic_reticulum] + AMP [endoplasmic_reticulum] + Diphosphate [endoplasmic_reticulum]
   Genes: Acsl5

984. Long-Chain-Fatty-Acid Coenzyme A Ligase (HMR_2990_EXP_1)
   13Z,16Z,19Z-Docosatrienoic Acid [endoplasmic_reticulum] + ATP [endoplasmic_reticulum] + CoA [endoplasmic_reticulum] + 1.50764 prot_Q9QUJ7 [cytoplasm] => 13Z,16Z,19Z-Docosatrienoyl Coenzyme A [endoplasmic_reticulum] + AMP [endoplasmic_reticulum] + Diphosphate [endoplasmic_reticulum]
   Genes: Acsl4

985. Long-Chain-Fatty-Acid Coenzyme A Ligase (HMR_2990_EXP_2)
   13Z,16Z,19Z-Docosatrienoic Acid [endoplasmic_reticulum] + ATP [endoplasmic_reticulum] + CoA [endoplasmic_reticulum] + 386.645 prot_D3YZ56 [cytoplasm] => 13Z,16Z,19Z-Docosatrienoyl Coenzyme A [endoplasmic_reticulum] + AMP [endoplasmic_reticulum] + Diphosphate [endoplasmic_reticulum]
   Genes: Acsbg1